378_genome (pavan-kumar-s/community_modelling): menaquinol-7 biosynthesis
Organism: an organism or community that the file does not name
3 reactions and 1 gene.

- S-Adenosyl-L-methionine + Demethylphylloquinone => H+ + S-Adenosyl-homocysteine + Vitamin K1 in the cytosol. rxn04674 (EC 2.1.1.163), encoded by NODE_1_2080624_2081355.
- S-Adenosyl-L-methionine + 2-Demethylmenaquinol 8 => H+ + S-Adenosyl-homocysteine + Menaquinol 8 in the cytosol. S-adenosylmethione:2-demthylmenaquinole methyltransferase (menaquinone 8) (EC 2.1.1.163), encoded by NODE_1_2080624_2081355.
- S-Adenosyl-L-methionine + 2-[(2E,6E,10E,14E,18E)-3,7,11,15,19,23-hexamethyltetracosa-2,6,10,14,18,22-hexaen-1-yl]naphthalene-1,4-diol => H+ + S-Adenosyl-homocysteine + Menaquinol6 in the cytosol. RXN-9220 (EC 2.1.1.163), encoded by NODE_1_2080624_2081355.